The Consensus Genome-Scale Metabolic Model of Yeast (tkn-tub/bioelectrodynamics): Pentose phosphate pathway
Organism: Saccharomyces cerevisiae S288C
16 reactions and 21 genes.

1. deoxyribokinase (r_0332), EC 2.7.1.15
   2-deoxy-D-ribose + ATP => 2-deoxy-D-ribose 5-phosphate + ADP + H+  (cytoplasm)
   Genes: RBK1 [YCR036W]

2. phosphoglucomutase (r_0888), EC 5.4.2.2
   D-glucose 6-phosphate <=> D-glucose 1-phosphate  (cytoplasm)
   Genes: PGM2 [YMR105C] or PGM1 [YKL127W]

3. phosphopentomutase (r_0907), EC 5.4.2.2, 5.4.2.7
   alpha-D-ribose 1-phosphate(2-) <=> ribose-5-phosphate  (cytoplasm)
   Genes: PGM1 [YKL127W] or PGM2 [YMR105C] or PRM15 [YMR278W]

4. phosphoribosylpyrophosphate synthetase (r_0916), EC 2.7.6.1
   ATP + ribose-5-phosphate => AMP + H+ + PRPP  (cytoplasm)
   Genes: (PRS1 [YKL181W] and PRS2 [YER099C]) or (PRS1 [YKL181W] and PRS3 [YHL011C]) or (PRS1 [YKL181W] and PRS4 [YBL068W]) or (PRS2 [YER099C] and PRS5 [YOL061W]) or (PRS4 [YBL068W] and PRS5 [YOL061W])

5. ribose-5-phosphate isomerase (r_0982), EC 5.3.1.6
   D-ribulose 5-phosphate <=> ribose-5-phosphate  (cytoplasm)
   Genes: RKI1 [YOR095C]

6. transketolase 1 (r_1049), EC 2.2.1.1
   D-xylulose 5-phosphate + ribose-5-phosphate <=> glyceraldehyde 3-phosphate + sedoheptulose 7-phosphate  (cytoplasm)
   Genes: TKL2 [YBR117C] or TKL1 [YPR074C]

7. transaldolase (r_1048), EC 2.2.1.2
   glyceraldehyde 3-phosphate + sedoheptulose 7-phosphate <=> D-erythrose 4-phosphate + D-fructose 6-phosphate  (cytoplasm)
   Genes: NQM1 [YGR043C] or TAL1 [YLR354C]

8. transketolase 2 (r_1050), EC 2.2.1.1
   D-erythrose 4-phosphate + D-xylulose 5-phosphate <=> D-fructose 6-phosphate + glyceraldehyde 3-phosphate  (cytoplasm)
   Genes: TKL2 [YBR117C] or TKL1 [YPR074C]

9. ribokinase (r_0969), EC 2.7.1.15
   ATP + D-ribose => ADP + H+ + ribose-5-phosphate  (cytoplasm)
   Genes: RBK1 [YCR036W]
   Note: KEGG ID curated (PR #220)

10. D-Gluconate:NADP+ 5-oxidoreductase (r_4384), EC 1.1.1.-, 1.1.1.69
   H+ + NADPH + 5-dehydro-D-gluconate => NADP(+) + D-gluconate  (cytoplasm)
   Note: added after the Biolog update (PR #149); rhea:23936;5-dehydro-D-gluconate_C Source

11. glucose 6-phosphate dehydrogenase (r_0466), EC 1.1.1.49
   D-glucose 6-phosphate + NADP(+) => 6-O-phosphono-D-glucono-1,5-lactone + H+ + NADPH  (cytoplasm)
   Genes: ZWF1 [YNL241C]

12. 6-phosphogluconolactonase (r_0091), EC 3.1.1.31
   6-O-phosphono-D-glucono-1,5-lactone + H2O => 6-phospho-D-gluconate + H+  (cytoplasm)
   Genes: SOL4 [YGR248W] or SOL3 [YHR163W]

13. phosphogluconate dehydrogenase (r_0889), EC 1.1.1.44
   6-phospho-D-gluconate + NADP(+) => CO2 + D-ribulose 5-phosphate + NADPH  (cytoplasm)
   Genes: GND2 [YGR256W] or GND1 [YHR183W]

14. ribulose 5-phosphate 3-epimerase (r_0984), EC 5.1.3.1
   D-ribulose 5-phosphate <=> D-xylulose 5-phosphate  (cytoplasm)
   Genes: RPE1 [YJL121C]

15. ATP:D-Gluconate 6-phosphotransferase (r_4232), EC 2.7.1.12
   ATP + D-gluconate <=> 6-phospho-D-gluconate + ADP + H+  (cytoplasm)
   Genes: YDR248C
   Note: added after new annotation (PR #142)

16. 6-phosphogluconate phosphatase (r_4567), EC 3.1.3.-, 3.1.3.2, 3.1.3.29
   6-phospho-D-gluconate + H2O => phosphate + D-gluconate  (cytoplasm)
   Note: metabolites observed in metabolomics data (PR #156) | model.S(610,3928) curated (PR #222)